gibberellin biosynthesis II (early C-3 hydroxylation) in Alistipes putredinis DSM 17216
Subsystem of 445970.5 (emmamglass/ProbioticsAndWomensHealth), a genome-scale metabolic model of Alistipes putredinis DSM 17216. It holds 3 reactions.
The model file names no subsystems; reactions are grouped by the subsystem or pathway that their identifiers have in BiGG, VMH, KEGG or MetaCyc, so a group may be only a fragment of its pathway.

reaction | equation | compartment | EC | gene rule | PMID
RXN-7589 | Gibberellin A14 + O2 + 2-Oxoglutarate <-> Gibberellin A37 open lactone + CO2 + Succinate | cytosol | 1.14.11.- | - | -
RXN-7591 | Gibberellin A36 + O2 + 2-Oxoglutarate <-> 2 CO2 + Succinate + H+ + Gibberellin A4 | cytosol | 1.14.11.- | - | -
RXN-7590 | O2 + 2-Oxoglutarate + Gibberellin A37 open lactone <-> H2O + CO2 + Succinate + Gibberellin A36 | cytosol | 1.14.11.- | - | -